380_genome (pavan-kumar-s/community_modelling): mevalonate pathway II (archaea)
Organism: an organism or community that the file does not name
5 reactions and 8 genes.

- 2 Acetyl-CoA <=> CoA + Acetoacetyl-CoA in the cytosol. Acetyl-CoA:acetyl-CoA C-acetyltransferase (EC 2.3.1.16, 2.3.1.9), encoded by NODE_1_46827_45652 or NODE_2_312415_313587 or NODE_2_481448_482620.
- Isopentenyldiphosphate <=> DMAPP in the cytosol. Isopentenyl-diphosphate delta3-delta2-isomerase (EC 5.3.3.2), no gene assigned.
- Acetyl-CoA + Butyryl-CoA <=> CoA + 3-Oxohexanoyl-CoA in the cytosol. butanoyl-CoA:acetyl-CoA C-butanoyltransferase (EC 2.3.1.9, 2.3.1.16), encoded by NODE_1_46830_45661 or NODE_2_481451_482608 or NODE_2_312418_313575.
- 2 H+ + 2 NADPH + HMG-CoA => 2 NADP + CoA + Mevalonic acid in the cytosol. (R)-Mevalonate:NADP+ oxidoreductase (CoA acylating) (EC 1.1.1.34), encoded by NODE_1_46830_45661 or NODE_2_481448_482614 or NODE_2_312415_313581.
- Isopentenyl phosphate <=> DMAP in the cytosol. Isopentenyl phosphate isomerase (EC 5.3.3.2), no gene assigned.